One subsystem of Methylobacterium_sp__Leaf92_SEED_model (roschlec/phdproject), a genome-scale metabolic model of Methylobacterium sp. Leaf92: 14 reactions and 15 genes.
The model file names no subsystems; reactions are grouped by the subsystem or pathway that their identifiers have in BiGG, VMH, KEGG or MetaCyc, so a group may be only a fragment of its pathway.

1. Propanoyl-CoA:carbon-dioxide ligase (ADP-forming), EC 6.4.1.3
   ATP + Propionyl-CoA + H2CO3 -> ADP + Phosphate + H+ + D-methylmalonyl-CoA  (cytosol_0)
   Genes: fig|1736248.4.peg.2531

2. Methylmalonyl CoA epimerase, EC 5.1.99.1
   L-methylmalonyl-CoA <-> D-methylmalonyl-CoA  (cytosol_0)
   Genes: fig|1736248.4.peg.1506 or fig|1736248.4.peg.3535

3. (2S,3S)-3-hydroxy-2-methylbutanoyl-CoA:NAD+ oxidoreductase, EC 1.1.1.178, 1.1.1.35
   NAD + 2-methyl-3-hydroxy-butyryl-CoA <-> NADH + H+ + 2-Methylacetoacetyl-CoA  (cytosol_0)
   Genes: (fig|1736248.4.peg.498 and fig|1736248.4.peg.498) or fig|1736248.4.peg.498

4. acetyl CoA propanoyl CoA 2 C acetyltransferase, EC 2.3.1.16, 2.3.1.9
   Acetyl-CoA + Propionyl-CoA <-> CoA + 2-Methylacetoacetyl-CoA  (cytosol_0)
   Genes: fig|1736248.4.peg.495

5. 2 methylpropanoyl CoA enzyme N6 dihydrolipoyllysine S 2 methylpropanoyltransferase, EC 2.3.1.168
   Dihydrolipoamide + Isobutyryl-CoA <-> CoA + S-(2-Methylpropionyl)-dihydrolipoamide  (cytosol_0)
   Genes: fig|1736248.4.peg.3954

6. L-Isoleucine:2-oxoglutarate aminotransferase, EC 2.6.1.42
   2-Oxoglutarate + L-Isoleucine <-> L-Glutamate + 3MOP  (cytosol_0)
   Genes: fig|1736248.4.peg.3883 or fig|1736248.4.peg.1119

7. L-Valine:2-oxoglutarate aminotransferase, EC 2.6.1.42, 2.6.1.6
   2-Oxoglutarate + L-Valine <-> L-Glutamate + 3-Methyl-2-oxobutanoate  (cytosol_0)
   Genes: fig|1736248.4.peg.3883 or fig|1736248.4.peg.1119

8. L-Leucine:2-oxoglutarate aminotransferase, EC 2.6.1.42, 2.6.1.6, 2.6.1.67
   2-Oxoglutarate + L-Leucine <-> L-Glutamate + 4MOP  (cytosol_0)
   Genes: fig|1736248.4.peg.3883 or fig|1736248.4.peg.1119

9. (S)-3-Hydroxyisobutyryl-CoA hydro-lyase, EC 4.2.1.17
   H2O + Methacrylyl-CoA <-> (S)-3-Hydroxyisobutyryl-CoA  (cytosol_0)
   Genes: fig|1736248.4.peg.2807 or (fig|1736248.4.peg.3836 or fig|1736248.4.peg.2443 or fig|1736248.4.peg.4052)

10. (2S,3S)-3-Hydroxy-2-methylbutanoyl-CoA hydro-liase, EC 4.2.1.17
   2-methyl-3-hydroxy-butyryl-CoA <-> H2O + Tiglyl-CoA  (cytosol_0)
   Genes: (fig|1736248.4.peg.3836 or fig|1736248.4.peg.4052 or fig|1736248.4.peg.2443) or fig|1736248.4.peg.498

11. L-Alanine:3-oxopropanoate aminotransferase, EC 2.6.1.18
   L-Alanine + 3-Oxo-2-methylpropanoate <-> Pyruvate + L-3-Amino-isobutyrate  (cytosol_0)
   Genes: fig|1736248.4.peg.843

12. 3 methylbutanoyl CoA enzyme N6 dihydrolipoyllysine S 3 methylbutanoyltransferase, EC 2.3.1.168
   Dihydrolipoamide + Isovaleryl-CoA <-> CoA + S-(3-Methylbutanoyl)-dihydrolipoamide-E  (cytosol_0)
   Genes: fig|1736248.4.peg.3954

13. Methylmalonyl CoA CoA carbonylmutase, EC 5.4.99.2
   L-methylmalonyl-CoA <-> Succinyl-CoA  (cytosol_0)
   Genes: fig|1736248.4.peg.3687 or fig|1736248.4.peg.1657

14. S 2 methylbutanoyl CoA enzyme N6 dihydrolipoyllysine S 2 methylbutanoyltransferase, EC 2.3.1.168
   Dihydrolipoamide + 2-Methylbutyryl-CoA <-> CoA + S-(2-Methylbutanoyl)-dihydrolipoamide-E  (cytosol_0)
   Genes: fig|1736248.4.peg.3954

Genes: fig|1736248.4.peg.2531, fig|1736248.4.peg.498, fig|1736248.4.peg.3954, fig|1736248.4.peg.3883, fig|1736248.4.peg.1119, fig|1736248.4.peg.2807, fig|1736248.4.peg.3836, fig|1736248.4.peg.2443, fig|1736248.4.peg.4052, fig|1736248.4.peg.1506, fig|1736248.4.peg.3535, fig|1736248.4.peg.843, fig|1736248.4.peg.3687, fig|1736248.4.peg.1657, fig|1736248.4.peg.495

Subsystem: Valine, leucine and isoleucine degradation